Beta oxidation of di-unsaturated fatty acids (n-6) (peroxisomal) in Homo sapiens
Subsystem of MCF7model_modified (SysBioChalmers/EnzymeConstrained_humanModels), a genome-scale metabolic model of Homo sapiens. It holds 19 reactions and 10 genes.

1. HMR_3301, EC 1.3.3.6
   linoleoyl-CoA + O2 -> H2O2 + trans,cis,cis-2,9,12-octadecatrienoyl-CoA  (peroxisome)
   Genes: ACOX3 or ACOX1

2. HMR_3302, EC 4.2.1.17
   H2O + trans,cis,cis-2,9,12-octadecatrienoyl-CoA -> (3S)-3-hydroxylinoleoyl-CoA  (peroxisome)
   Genes: EHHADH

3. HMR_3304, EC 1.1.1.35, 1.1.1.211
   (3S)-3-hydroxylinoleoyl-CoA + NAD+ -> 3-oxolinoleoyl-CoA + H+ + NADH  (peroxisome)
   Genes: EHHADH or HSD17B4

4. HMR_3305, EC 2.3.1.16
   3-oxolinoleoyl-CoA + CoA -> acetyl-CoA + cis,cis-palmito-7,10-dienoyl-CoA  (peroxisome)
   Genes: ACAA1 or MYO5B

5. HMR_3306, EC 1.3.3.6
   cis,cis-palmito-7,10-dienoyl-CoA + O2 -> H2O2 + trans,cis,cis-2,7,10-hexadecatrienoyl-CoA  (peroxisome)
   Genes: ACOX3 or ACOX1

6. HMR_3307, EC 4.2.1.17
   H2O + trans,cis,cis-2,7,10-hexadecatrienoyl-CoA -> (3S)-3-hydroxy-cis,cis-palmito-7,10-dienoyl-CoA  (peroxisome)
   Genes: EHHADH

7. HMR_3309, EC 1.1.1.35, 1.1.1.211
   (3S)-3-hydroxy-cis,cis-palmito-7,10-dienoyl-CoA + NAD+ -> 3-oxo-cis,cis-7,10-hexadecadienoyl-CoA + H+ + NADH  (peroxisome)
   Genes: EHHADH or HSD17B4

8. HMR_3310, EC 2.3.1.16
   3-oxo-cis,cis-7,10-hexadecadienoyl-CoA + CoA -> acetyl-CoA + cis,cis-myristo-5,8-dienoyl-CoA  (peroxisome)
   Genes: ACAA1 or MYO5B

9. HMR_3311, EC 1.3.3.6
   cis,cis-myristo-5,8-dienoyl-CoA + O2 -> H2O2 + trans-2-cis,cis-5,8-tetradecatrienoyl-CoA  (peroxisome)
   Genes: ACOX3 or ACOX1

10. HMR_3312, EC 4.2.1.17
   H2O + trans-2-cis,cis-5,8-tetradecatrienoyl-CoA -> 3(S)-hydroxy-(5Z,8Z)-tetradecadienoyl-CoA  (peroxisome)
   Genes: EHHADH

11. HMR_3314, EC 1.1.1.35, 1.1.1.211
   3(S)-hydroxy-(5Z,8Z)-tetradecadienoyl-CoA + NAD+ -> 3-oxo-cis,cis-5,8-tetradecadienoyl-CoA + H+ + NADH  (peroxisome)
   Genes: EHHADH or HSD17B4

12. HMR_3315, EC 2.3.1.16
   3-oxo-cis,cis-5,8-tetradecadienoyl-CoA + CoA -> acetyl-CoA + cis,cis-3,6-dodecadienoyl-CoA  (peroxisome)
   Genes: ACAA1 or MYO5B

13. HMR_3316, EC 5.3.3.8
   cis,cis-3,6-dodecadienoyl-CoA + O2 -> H2O2 + trans,cis-lauro-2,6-dienoyl-CoA  (peroxisome)
   Genes: EHHADH or ECI1 or ECI2

14. HMR_3317, EC 4.2.1.17
   H2O + trans,cis-lauro-2,6-dienoyl-CoA -> (3S)-3-hydroxydodec-cis-6-enoyl-CoA  (peroxisome)
   Genes: EHHADH

15. HMR_3319, EC 1.1.1.35, 1.1.1.211
   (3S)-3-hydroxydodec-cis-6-enoyl-CoA + NAD+ -> 3-oxolaur-6-cis-enoyl-CoA + H+ + NADH  (peroxisome)
   Genes: EHHADH or HSD17B4

16. HMR_3320, EC 2.3.1.16
   3-oxolaur-6-cis-enoyl-CoA + CoA -> 4-cis-decenoyl-CoA + acetyl-CoA  (peroxisome)
   Genes: ACAA1 or MYO5B

17. Acyl Coenzyme A Oxidase, EC 1.3.3.6
   4-cis-decenoyl-CoA -> 2-trans-4-cis-decadienoyl-CoA + 2 H+  (peroxisome)
   Genes: ACOX3 or ACOX1

18. 2, 4-Dienoyl Coenzyme A Reductase (NADPH), EC 1.3.1.34
   2-trans-4-cis-decadienoyl-CoA + NAD+ -> H+ + NADH + trans-3-decenoyl-CoA  (peroxisome)
   Genes: DECR1 or DECR2

19. HMR_3323, EC 5.3.3.8
   (2E)-decenoyl-CoA <-> trans-3-decenoyl-CoA  (peroxisome)
   Genes: EHHADH or ECI1 or ECI2